Streptococcus_criceti_MAG_01_testmultiplegenomes (TheMEMOLab/SalmonMicrobialGenomeAtlas_SMGA): Galactose metabolism
Organism: Streptococcus criceti
9 reactions and 10 genes.

1. 6-phospho-beta-galactosidase (6PGALSZ2i)
   Water + Lactose 6-phosphate <-> 6-Phospho-D-galactose + beta D-glucose  (cytosol)
   Genes: Streptococcus_criceti_MAG_01__testmultiplegenomes.RAST.CDS.829

2. galactose-6-phosphate isomerase (GAL6PI)
   6-Phospho-D-galactose <-> D-Tagatose 6-phosphate  (cytosol)
   Genes: Streptococcus_criceti_MAG_01__testmultiplegenomes.RAST.CDS.820 or Streptococcus_criceti_MAG_01__testmultiplegenomes.RAST.CDS.821

3. Galactitol-1-phosphate dehydrogenase (GLTPD), EC 1.1.1.251, 1.1.1.
   Galactitol 1-phosphate + Nicotinamide adenine dinucleotide <-> proton + Nicotinamide adenine dinucleotide - reduced + D-Tagatose 6-phosphate  (cytosol)
   Genes: Streptococcus_criceti_MAG_01__testmultiplegenomes.RAST.CDS.918

4. Galactokinase (GALK)
   ATP + D-Galactose -> ADP + D-galactopyranose 1-phosphate + proton  (cytosol)
   Genes: Streptococcus_criceti_MAG_01__testmultiplegenomes.RAST.CDS.171

5. Galactose-1-Phosphate Uridylyltransferase (GALT), EC 2.7.7.10, 2.7.7.64
   D-galactopyranose 1-phosphate + proton + UTP <-> Diphosphate + UDP-D-galactose(2-)  (cytosol)
   Genes: Streptococcus_criceti_MAG_01__testmultiplegenomes.RAST.CDS.170 or Streptococcus_criceti_MAG_01__testmultiplegenomes.RAST.CDS.1959

6. UDPglucose 4-Epimerase (UDPG4E), EC 5.1.3.2
   UDPglucose <-> UDP-D-galactose(2-)  (cytosol)
   Genes: Streptococcus_criceti_MAG_01__testmultiplegenomes.RAST.CDS.809

7. UDPglucose-Hexose-1-Phosphate Uridylyltransferase (UGLT), EC 2.7.7.12
   D-galactopyranose 1-phosphate + UDPglucose <-> D-Glucose 1-phosphate + UDP-D-galactose(2-)  (cytosol)
   Genes: Streptococcus_criceti_MAG_01__testmultiplegenomes.RAST.CDS.170 or Streptococcus_criceti_MAG_01__testmultiplegenomes.RAST.CDS.1959

8. UTP-Glucose-1-Phosphate Uridylyltransferase (GALU)
   D-Glucose 1-phosphate + proton + UTP <-> Diphosphate + UDPglucose  (cytosol)
   Genes: Streptococcus_criceti_MAG_01__testmultiplegenomes.RAST.CDS.1329

9. Tagatose-bisphosphate aldolase (TGBPA), EC 4.1.2.40
   D-Tagatose 1,6-biphosphate <-> Dihydroxyacetone phosphate + Glyceraldehyde 3-phosphate  (cytosol)
   Genes: Streptococcus_criceti_MAG_01__testmultiplegenomes.RAST.CDS.822